Methane metabolism - Pantoea sp. X85
KEGG pathway pane00680
Organism: Pantoea sp. X85 (Prokaryotes > Bacteria > Enterobacteria > Pantoea)
Genes are placed on KEGG's reference pathway by orthology. The organism may not use every step.
Only part of this genome's gene assignments is listed here.
Class: Metabolism > Energy metabolism

## Serine biosynthesis, glycerate-3P => serine (module M00020, complete in this genome)
1) 3-Phospho-D-glycerate => 3-Phosphonooxypyruvate. 3-Phospho-D-glycerate + NAD+ <=> 3-Phosphonooxypyruvate + NADH + H+ (R01513, EC 1.1.1.95). Catalysed by D-3-phosphoglycerate dehydrogenase / 2-oxoglutarate reductase: P6287_03710.
2) 3-Phosphonooxypyruvate => O-Phospho-L-serine. O-Phospho-L-serine + 2-Oxoglutarate <=> 3-Phosphonooxypyruvate + L-Glutamate (R04173, EC 2.6.1.52). Catalysed by phosphoserine aminotransferase: serC (P6287_06820).
3) O-Phospho-L-serine => L-Serine. O-Phospho-L-serine + H2O <=> L-Serine + Orthophosphate (R00582, EC 3.1.3.3). Catalysed by phosphoserine phosphatase: serB (P6287_03140).

## Formaldehyde assimilation, xylulose monophosphate pathway (module M00344, partly present)
1) Formaldehyde => Glycerone. Reaction R01440.
2) Glycerone => Glycerone phosphate. Reaction R01011.
3) Glycerone phosphate <=> D-Fructose 1,6-bisphosphate. D-Fructose 1,6-bisphosphate <=> Glycerone phosphate + D-Glyceraldehyde 3-phosphate (R01068, EC 4.1.2.13). Catalysed by fructose-bisphosphate aldolase, class II: P6287_09075; fructose-bisphosphate aldolase, class I: fbaB (P6287_12560).
4) D-Fructose 1,6-bisphosphate => D-Fructose 6-phosphate. D-Fructose 1,6-bisphosphate + H2O <=> D-Fructose 6-phosphate + Orthophosphate (R00762, EC 3.1.3.11). Catalysed by fructose-1,6-bisphosphatase II: glpX (P6287_18800); fructose-1,6-bisphosphatase I: fbp (P6287_16975).

## Further reactions
Glycine => L-Serine. 5,10-Methylenetetrahydrofolate + Glycine + H2O <=> Tetrahydrofolate + L-Serine (R00945, EC 2.1.2.1). Catalysed by glycine hydroxymethyltransferase: glyA (P6287_14495).
2-Phospho-D-glycerate <=> Phosphoenolpyruvate. 2-Phospho-D-glycerate <=> Phosphoenolpyruvate + H2O (R00658, EC 4.2.1.11). Catalysed by enolase 1/2/3: eno (P6287_15255).
Phosphoenolpyruvate => Oxaloacetate. Orthophosphate + Oxaloacetate <=> H2O + Phosphoenolpyruvate + CO2 (R00345, EC 4.1.1.31). Catalysed by phosphoenolpyruvate carboxylase: ppc (P6287_18725).
Oxaloacetate => (S)-Malate. (S)-Malate + NAD+ <=> Oxaloacetate + NADH + H+ (R00342, EC 1.1.1.37). Catalysed by malate dehydrogenase: mdh (P6287_17215).
Acetate <=> Acetyl phosphate. ATP + Acetate <=> ADP + Acetyl phosphate (R00315, EC 2.7.2.1). Catalysed by acetate kinase: ackA (P6287_13100).
Acetyl phosphate <=> Acetyl-CoA. Acetyl-CoA + Orthophosphate <=> CoA + Acetyl phosphate (R00230, EC 2.3.1.8). Catalysed by phosphate acetyltransferase: pta (P6287_13105).
Acetate <=> Acetyl-CoA. ATP + Acetate + CoA <=> AMP + Diphosphate + Acetyl-CoA (R00235, EC 6.2.1.1). Catalysed by acetyl-CoA synthetase: acs (P6287_01770).
(2R)-3-Sulfolactate => 3-Sulfopyruvate. (2R)-3-Sulfolactate + NAD+ <=> 3-Sulfopyruvate + NADH + H+ (R07136, EC 1.1.1.37). Catalysed by malate dehydrogenase: mdh.
D-Fructose 6-phosphate => D-Fructose 1,6-bisphosphate. ATP + D-Fructose 6-phosphate <=> ADP + D-Fructose 1,6-bisphosphate (R00756, EC 2.7.1.11). Catalysed by 6-phosphofructokinase 1: pfkA (P6287_18895).
L-Serine => 5,10-Methylenetetrahydromethanopterin. L-Serine + 5,6,7,8-Tetrahydromethanopterin <=> 5,10-Methylenetetrahydromethanopterin + Glycine + H2O (R09099, EC 2.1.2.1). Catalysed by glycine hydroxymethyltransferase: glyA.
2-Phospho-D-glycerate <=> 3-Phospho-D-glycerate (R01518, EC 5.4.2.11). Catalysed by 2,3-bisphosphoglycerate-dependent phosphoglycerate mutase: gpmA (P6287_06015); 2,3-bisphosphoglycerate-dependent phosphoglycerate mutase: gpmB (P6287_03245).
Formate => CO2. Formate + NAD+ <=> H+ + CO2 + NADH (R00519, EC 1.17.1.9). Catalysed by formate dehydrogenase iron-sulfur subunit: fdxH (P6287_00375); formate dehydrogenase subunit gamma: fdoI (P6287_00370).
S-Formylglutathione => Formate. S-Formylglutathione + H2O <=> Formate + Glutathione (R00527, EC 3.1.2.12). Catalysed by S-formylglutathione hydrolase: fghA (P6287_12710).

## Modules complete in this genome
Serine biosynthesis, glycerate-3P => serine (M00020)
